ModelinRefCondition_fprica (SystemsBioinformatics/cbmpy): Transport
Organism: an organism or community that the file does not name
35 reactions.
The model file names no subsystems; reactions are grouped by the subsystem or pathway that their identifiers have in BiGG, VMH, KEGG or MetaCyc, so a group may be only a fragment of its pathway.

- Ethanol [periplasm] ⇌ Ethanol [cytosol]. ETOHtpp, no gene assigned.
- H+ [periplasm] + D-Fructose [periplasm] → H+ [cytosol] + D-Fructose [cytosol]. D-fructose transport in via proton symport (periplasm), no gene assigned.
- ATP [cytosol] + H2O [cytosol] + Sucrose [periplasm] → ADP [cytosol] + H+ [cytosol] + Phosphate [cytosol] + Sucrose [cytosol]. sucrose ABC transporter (periplasm), no gene assigned.
- H+ [periplasm] + Pyruvate [periplasm] ⇌ H+ [cytosol] + Pyruvate [cytosol]. pyruvate transport via diffusion (periplasm to cytosol), no gene assigned.
- H+ [periplasm] + Spermidine [periplasm] → H+ [cytosol] + Spermidine [cytosol]. spermidine transport in via proton symport, no gene assigned.
- H+ [periplasm] + 2-Oxoglutarate [periplasm] ⇌ H+ [cytosol] + 2-Oxoglutarate [cytosol]. alpha-ketoglutarate transport via diffusion (periplasm to cytosol), no gene assigned.
- ATP [cytosol] + H2O [cytosol] + Co2+ [periplasm] → ADP [cytosol] + H+ [cytosol] + Phosphate [cytosol] + Co2+ [cytosol]. Cobalt (Co+2) ABC transporter (periplasm), no gene assigned.
- H2O [cytosol] + L-Arginine [cytosol] + FAD [cytosol] → Ammonium [cytosol] + 5-Guanidino-2-oxopentanoate [cytosol] + FADH2 [extracellular space]. ARGDH, no gene assigned.
- Photon [extracellular space] ⇌ Photon [periplasm]. Photon transport ext, no gene assigned.
- Photon [periplasm] ⇌ Photon [cytosol]. Photon transport pp, no gene assigned.
- ATP [cytosol] + H2O [cytosol] + Cu2+ [periplasm] → ADP [cytosol] + H+ [cytosol] + Phosphate [cytosol] + Cu2+ [cytosol]. Copper (Cu+2) ABC transporter (periplasm), no gene assigned.
- ATP [cytosol] + H2O [cytosol] + Cu2+ [cytosol] → ADP [cytosol] + H+ [cytosol] + Phosphate [cytosol] + Cu2+ [thylakoid lumen]. Copper (Cu+2) ABC transporter (periplasm) (EC 3.6.3, 3.6.3.4), no gene assigned.
- 3 H+ [cytosol] + H2O [cytosol] + NADPH [cytosol] + Plastoquinone [thylakoid lumen] + CO2 [periplasm] → NADP+ [cytosol] + Bicarbonate [cytosol] + 3 H+ [thylakoid lumen] + Plastoquinol [thylakoid lumen]. Active co2 transporter facilitator (tilacoide), no gene assigned.
- H+ [periplasm] + Succinate [periplasm] ⇌ H+ [cytosol] + Succinate [cytosol]. succinate transport via diffusion (periplasm to cytosol), no gene assigned.
- Plastoquinone [periplasm] + FADH2 [extracellular space] → Plastoquinol [periplasm] + FAD [cytosol]. SUCD2pp, no gene assigned.
- ATP [cytosol] + H2O [cytosol] + Glycine [periplasm] → ADP [cytosol] + H+ [cytosol] + Phosphate [cytosol] + Glycine [cytosol]. glycine transport via ABC system, no gene assigned.
- 2-(beta-D-Glucosyl)-sn-glycerol [extracellular space] ⇌ 2-(beta-D-Glucosyl)-sn-glycerol [periplasm]. Glucosylglycerol transport via diffusion (extracellular to periplasm), no gene assigned.
- ATP [cytosol] + H2O [cytosol] + 2-(beta-D-Glucosyl)-sn-glycerol [periplasm] → ADP [cytosol] + H+ [cytosol] + Phosphate [cytosol] + 2-(beta-D-Glucosyl)-sn-glycerol [cytosol]. Glucosylglycerol ABC transporter (periplasm), no gene assigned.
- H+ [periplasm] + Citrate [periplasm] ⇌ H+ [cytosol] + Citrate [cytosol]. pyruvate transport via diffusion (periplasm to cytosol), no gene assigned.
- Plastoquinone [thylakoid lumen] + FADH2 [extracellular space] → Plastoquinol [thylakoid lumen] + FAD [cytosol]. SUCD2u, no gene assigned.
- nickel [extracellular space] ⇌ nickel [periplasm]. Ni (Ni+2) transport via diffusion (extracellular to periplasm), no gene assigned.
- ATP [cytosol] + H2O [cytosol] + nickel [periplasm] → ADP [cytosol] + H+ [cytosol] + Phosphate [cytosol] + nickel [cytosol]. Nickle (Ni+2) ABC transporter (periplasm), no gene assigned.
- ATP [cytosol] + H2O [cytosol] + L-Serine [periplasm] → ADP [cytosol] + H+ [cytosol] + Phosphate [cytosol] + L-Serine [cytosol]. L-serine transport via ABC system (periplasm), no gene assigned.
- H+ [cytosol] + NADH [cytosol] + Plastoquinone [periplasm] → NAD+ [cytosol] + Plastoquinol [periplasm]. NDH2_pp, no gene assigned.
- H+ [periplasm] + L-Malate [periplasm] ⇌ H+ [cytosol] + L-Malate [cytosol]. Malate transport via diffusion (periplasm to cytosol), no gene assigned.
- potassium [extracellular space] ⇌ potassium [periplasm]. Potasium transport via diffusion (extracellular to periplasm), no gene assigned.
- H+ [periplasm] + potassium [periplasm] → H+ [cytosol] + potassium [cytosol]. Potasium ireversible transport (periplasm), no gene assigned.
- H+ [periplasm] + L-Glutamate [periplasm] → H+ [cytosol] + L-Glutamate [cytosol]. TRAP system glutamate simport (periplasm), no gene assigned.
- H+ [periplasm] + Fumarate [periplasm] ⇌ H+ [cytosol] + Fumarate [cytosol]. fumarate transport via diffusion (periplasm to cytosol), no gene assigned.
- 3 H+ [cytosol] + H2O [cytosol] + NADPH [cytosol] + Plastoquinone [periplasm] + CO2 [periplasm] → NADP+ [cytosol] + Bicarbonate [cytosol] + 3 H+ [periplasm] + Plastoquinol [periplasm]. Active co2 transporter facilitator (periplasm), no gene assigned.
- O2 [periplasm] ⇌ O2 [cytosol]. O2 transport (diffusion), pp, no gene assigned.
- Peptidoglycan subunit of Synechocystis sp. PCC8603 [periplasm] + 0.83 ATP [cytosol] + 0.83 H2O [cytosol] → 0.83 ADP [cytosol] + 0.83 Phosphate [cytosol] + 0.83 H+ [cytosol] + Biomass Peptidoglycan [periplasm]. BiomassPept, no gene assigned.
- butane-2,3-diol [extracellular space] ⇌ butane-2,3-diol [periplasm]. 23DBtex, no gene assigned.
- butane-2,3-diol [periplasm] ⇌ butane-2,3-diol [cytosol]. 23DBtpp, no gene assigned.
- ATP [cytosol] + H2O [cytosol] + Fe3+ [periplasm] → ADP [cytosol] + H+ [cytosol] + Phosphate [cytosol] + Fe3+ [cytosol]. iron (III) transport via ABC system (EC 3.6.3.30), no gene assigned.